Glycerophospholipid metabolism in Enterococcus faecium E0333
Subsystem of AGORA2 Enterococcus faecium E0333, a genome-scale metabolic model of Enterococcus faecium E0333, version 2.01. It holds 112 reactions and 21 genes.

reaction | equation | compartment | EC | gene rule | PMID
AIHPDCOATA: 14-methyl-hexa-decanoyl-ACP[acyl-carrier-protein] transferase | 14-methyl-hexa-decanoyl-ACP + CoA <-> acyl carrier protein + fa12coa,Anteiso-C17:0 CoA Anteisoheptadecanoyl-CoA | cytosol | 2.3.1.180 | OGG_RS13905 or OGG_RS15705 | -
2MBCOATA: 2-methylbutanoyl-CoA[acyl-carrier-protein] transferase | 2-methylbutanoyl-CoA(4-) + acyl carrier protein <-> 2-methylbutanoyl-ACP,2-methylbutyryl-ACP + CoA | cytosol | 2.3.1.180 | OGG_RS15705 or OGG_RS13905 | -
AIPDCOATA: 12-methyl-tetra-decanoyl-ACP[acyl-carrier-protein] transferase | 12-methyl-tetra-decanoyl-ACP + CoA <-> acyl carrier protein + fa4coa,Anteiso-C15:0 CoA Anteisopentadecanoyl-CoA | cytosol | 2.3.1.180 | OGG_RS15705 or OGG_RS13905 | -
IBCOATA: 2-methylpropionyl-CoA[acyl-carrier-protein] transferase | acyl carrier protein + isobutyryl-CoA(4-) <-> 2-methylpropionyl-ACP,isobutyryl-ACP + CoA | cytosol | 2.3.1.180 | OGG_RS13905 or OGG_RS15705 | -
IHDCOATA: 14-methyl-pentadecanoyl-ACP[acyl-carrier-protein] transferase | 14-methyl-pentadecanoyl-ACP + CoA <-> acyl carrier protein + fa6coa,Iso-C16:0 CoA Isohexadecanoyl-CoA | cytosol | 2.3.1.180 | OGG_RS13905 or OGG_RS15705 | -
IHPDCOATA: 15-methyl-hexa-decanoyl-ACP[acyl-carrier-protein] transferase | 15-methyl-hexa-decanoyl-ACP + CoA <-> acyl carrier protein + fa11coa, Iso-C17:0 CoA Isoheptadecanoyl-CoA | cytosol | 2.3.1.180 | OGG_RS15705 or OGG_RS13905 | -
IPDCOATA: 13-methyl-tetra-decanoyl-ACP[acyl-carrier-protein] transferase | 13-methyl-tetra-decanoyl-ACP + CoA <-> acyl carrier protein + fa3coa,Iso-C15:0 CoA Isopentadecanoyl-CoA | cytosol | 2.3.1.180 | OGG_RS15705 or OGG_RS13905 | -
ITDCOATA: 12-methyl-tridecanoyl-ACP[acyl-carrier-protein] transferase | 12-methyl-tridecanoyl-ACP + CoA <-> acyl carrier protein + fa1coa,Iso-C14:0 CoA Isotetradecanoyl-CoA | cytosol | 2.3.1.180 | OGG_RS13905 or OGG_RS15705 | -
IVCOATA: 3-methylbutanoyl-CoA[acyl-carrier-protein] transferase | acyl carrier protein + Isovaleryl-CoA <-> 3-methylbutanoyl-ACP,isovaleryl-ACP + CoA | cytosol | 2.3.1.180 | OGG_RS15705 or OGG_RS13905 | -
PMTCOATA: hexadecanoyl-ACP[acyl-carrier-protein] transferase | CoA + Palmitoyl-ACP (n-C16:0ACP) <-> acyl carrier protein + Palmitoyl-CoA (n-C16:0CoA) | cytosol | 2.3.1.180 | OGG_RS13905 or OGG_RS15705 | -
STCOATA: stearyl-ACP[acyl-carrier-protein] transferase | CoA + Octadecanoyl-ACP (n-C18:0ACP) <-> acyl carrier protein + Stearoyl-CoA (n-C18:0CoA) | cytosol | 2.3.1.180 | OGG_RS13905 or OGG_RS15705 | -
TDCOATA: tetradecanoyl-ACP[acyl-carrier-protein] transferase | CoA + Myristoyl-ACP (n-C14:0ACP) <-> acyl carrier protein + Tetradecanoyl-CoA (n-C14:0CoA) | cytosol | 2.3.1.180 | OGG_RS13905 or OGG_RS15705 | -
ACOAAGPAT140: myristoyl-1-acylglycerol-3-phosphate O-acyltransferase | 1-tetradecanoyl-sn-glycerol 3-phosphate + Tetradecanoyl-CoA (n-C14:0CoA) -> CoA + 1,2-ditetradecanoyl-sn-glycerol 3-phosphate | cytosol | 2.3.1.51 | OGG_RS17355 | -
DASYN140: CDP-diacylglycerol synthetase (n-C14:0) | CTP + H+ + 1,2-ditetradecanoyl-sn-glycerol 3-phosphate -> CDP-1,2-ditetradecanoylglycerol + Diphosphate | cytosol | 2.7.7.41 | OGG_RS09160 | -
PGSA140: Phosphatidylglycerol synthase (n-C14:0) | CDP-1,2-ditetradecanoylglycerol + Glycerol 3-phosphate -> CMP + H+ + Phosphatidylglycerophosphate (ditetradecanoyl, n-C14:0) | cytosol | 2.7.8.5 | OGG_RS18060 or OGG_RS15890 | -
ACOAAGPAT180: stearoyl-1-acylglycerol-3-phosphate O-acyltransferase | 1-octadecanoyl-sn-glycerol 3-phosphate + Stearoyl-CoA (n-C18:0CoA) -> CoA + 1,2-dioctadecanoyl-sn-glycerol 3-phosphate | cytosol | 2.3.1.51 | OGG_RS17355 | -
DASYN180: CDP-diacylglycerol synthetase (n-C18:0) | CTP + H+ + 1,2-dioctadecanoyl-sn-glycerol 3-phosphate -> CDP-1,2-dioctadecanoylglycerol + Diphosphate | cytosol | 2.7.7.41 | OGG_RS09160 | -
PGSA180: Phosphatidylglycerol synthase (n-C18:0) | CDP-1,2-dioctadecanoylglycerol + Glycerol 3-phosphate -> CMP + H+ + Phosphatidylglycerophosphate (dioctadecanoyl, n-C18:0) | cytosol | 2.7.8.5 | OGG_RS18060 or OGG_RS15890 | -
PGPP180: phosphatidylglycerol phosphate phosphatase (n-C18:0) | H2O + Phosphatidylglycerophosphate (dioctadecanoyl, n-C18:0) -> Phosphatidylglycerol (dioctadecanoyl, n-C18:0) + phosphate | cytosol | 3.1.3.27 | - | -
CLPNS180: stearoyl-cardiolipin synthase | 2 Phosphatidylglycerol (dioctadecanoyl, n-C18:0) <-> cardiolipin (tetraoctadecanoyl, n-C18:0) + Glycerol | cytosol | 2.7.8.- | OGG_RS10335 or OGG_RS06335 | -
CLPNS140: myristoyl-cardiolipin synthase | 2 Phosphatidylglycerol (ditetradecanoyl, n-C14:0) <-> cardiolipin (tetratetradecanoyl, n-C14:0) + Glycerol | cytosol | 2.7.8.- | OGG_RS06335 or OGG_RS10335 | -
CLPNS160: palmitoyl-cardiolipin synthase | 2 Phosphatidylglycerol (dihexadecanoyl, n-C16:0) <-> cardiolipin (tetrahexadecanoyl, n-C16:0) + Glycerol | cytosol | 2.7.8.- | OGG_RS06335 or OGG_RS10335 | -
CLPNSAI15: anteisopentadecanoyl-cardiolipin synthase | 2 Phosphatidylglycerol (12-methyl-tetradecanoyl, anteiso-C15) <-> cardiolipin (12-methyl-tetradecanoyl, anteiso-C15) + Glycerol | cytosol | 2.7.8.- | OGG_RS10335 or OGG_RS06335 | -
CLPNSAI17: anteisoheptadecanoyl-cardiolipin synthase | 2 Phosphatidylglycerol (14-methyl-hexadecanoyl, anteiso-C17) <-> cardiolipin (14-methyl-hexadecanoyl, anteiso-C17) + Glycerol | cytosol | 2.7.8.- | OGG_RS06335 or OGG_RS10335 | -
CLPNSI14: isotetradecanoyl-cardiolipin synthase | 2 Phosphatidylglycerol (12-methyltridecanoyl, iso-C14) <-> cardiolipin (12-methyl-tridecanoyl, iso-C14) + Glycerol | cytosol | 2.7.8.- | OGG_RS10335 or OGG_RS06335 | -
CLPNSI15: isopentadecanoyl-cardiolipin synthase | 2 Phosphatidylglycerol (13-methyltetradecanoyl, iso-C15) <-> cardiolipin (13-methyl-tetradecanoyl, iso-C15) + Glycerol | cytosol | 2.7.8.- | OGG_RS10335 or OGG_RS06335 | -
CLPNSI16: isohexadecanoyl-cardiolipin synthase | 2 Phosphatidylglycerol (14-methylpentadecanoyl, iso-C16) <-> cardiolipin (14-methyl-pentadecanoyl, iso-C16) + Glycerol | cytosol | 2.7.8.- | OGG_RS06335 or OGG_RS10335 | -
CLPNSI17: isoheptadecanoyl-cardiolipin synthase | 2 Phosphatidylglycerol (15-methyl-hexadecanoyl, iso-C17) <-> cardiolipin (15-methyl-hexadecanoyl, iso-C17) + Glycerol | cytosol | 2.7.8.- | OGG_RS10335 or OGG_RS06335 | -
GLYCDx: Glycerol dehydrogenase | Glycerol + NAD+ -> glycerone + H+ + NADH | cytosol | 1.1.1.6 | OGG_RS08425 or OGG_RS16605 or OGG_RS08420 | -
GLYK: Glycerol Kinase | ATP + Glycerol -> ADP + Glycerol 3-phosphate + H+ | cytosol | 2.7.1.30 | OGG_RS15870 | -
G3PAT120: glycerol-3-phosphate acyltransferase (C12:0) | Dodecanoyl-ACP (n-C12:0ACP) + Glycerol 3-phosphate -> 1-acyl-sn-glycerol 3-phosphate(2-) + acyl carrier protein | cytosol | 2.3.1.15 | OGG_RS06685 and OGG_RS14725 | -
AGPAT120: 1-tetradecanoyl-sn-glycerol 3-phosphate O-acyltransferase (n-C12:0) | 1-acyl-sn-glycerol 3-phosphate(2-) + Dodecanoyl-ACP (n-C12:0ACP) -> acyl carrier protein + 1,2-didodecanoyl-sn-glycerol 3-phosphate | cytosol | 2.3.1.51 | OGG_RS17355 | -
DASYN120: CDP-diacylglycerol synthetase (n-C12:0) | CTP + H+ + 1,2-didodecanoyl-sn-glycerol 3-phosphate -> CDP-1,2-didodecanoylglycerol + Diphosphate | cytosol | 2.7.7.41 | OGG_RS09160 | -
PGSA120: Phosphatidylglycerol synthase (n-C12:0) | CDP-1,2-didodecanoylglycerol + Glycerol 3-phosphate -> CMP + H+ + Phosphatidylglycerophosphate (didodecanoyl, n-C12:0) | cytosol | 2.7.8.5 | OGG_RS15890 or OGG_RS18060 | -
G3PAT140: glycerol-3-phosphate acyltransferase (C14:0) | Glycerol 3-phosphate + Myristoyl-ACP (n-C14:0ACP) -> 1-tetradecanoyl-sn-glycerol 3-phosphate + acyl carrier protein | cytosol | 2.3.1.15 | OGG_RS14725 and OGG_RS06685 | -
AGPAT140: 1-tetradecanoyl-sn-glycerol 3-phosphate O-acyltransferase (n-C14:0) | 1-tetradecanoyl-sn-glycerol 3-phosphate + Myristoyl-ACP (n-C14:0ACP) -> acyl carrier protein + 1,2-ditetradecanoyl-sn-glycerol 3-phosphate | cytosol | 2.3.1.51 | OGG_RS17355 | -
G3PAT141: glycerol-3-phosphate acyltransferase (C14:1) | Glycerol 3-phosphate + cis-tetradec-7-enoyl-[acyl-carrier protein] (n-C14:1) -> 1-tetradec-7-enoyl-sn-glycerol 3-phosphate + acyl carrier protein | cytosol | 2.3.1.15 | OGG_RS14725 and OGG_RS06685 | -
AGPAT141: 1-tetradec-7-enoyl-sn-glycerol 3-phosphate O-acyltransferase (n-C14:1) | 1-tetradec-7-enoyl-sn-glycerol 3-phosphate + cis-tetradec-7-enoyl-[acyl-carrier protein] (n-C14:1) -> acyl carrier protein + 1,2-ditetradec-7-enoyl-sn-glycerol 3-phosphate | cytosol | 2.3.1.51 | OGG_RS17355 | -
DASYN141: CDP-diacylglycerol synthetase (n-C14:1) | CTP + H+ + 1,2-ditetradec-7-enoyl-sn-glycerol 3-phosphate -> CDP-1,2-ditetradec-7-enoylglycerol + Diphosphate | cytosol | 2.7.7.41 | OGG_RS09160 | -
PGSA141: Phosphatidylglycerol synthase (n-C14:1) | CDP-1,2-ditetradec-7-enoylglycerol + Glycerol 3-phosphate -> CMP + H+ + Phosphatidylglycerophosphate (ditetradec-7-enoyl, n-C14:1) | cytosol | 2.7.8.5 | OGG_RS18060 or OGG_RS15890 | -
G3PAT160: glycerol-3-phosphate acyltransferase (C16:0) | Glycerol 3-phosphate + Palmitoyl-ACP (n-C16:0ACP) -> 1-hexadecanoyl-sn-glycerol 3-phosphate + acyl carrier protein | cytosol | 2.3.1.15 | OGG_RS14725 and OGG_RS06685 | -
ACOAAGPAT160: palmitoyl-1-acylglycerol-3-phosphate O-acyltransferase | 1-hexadecanoyl-sn-glycerol 3-phosphate + Palmitoyl-CoA (n-C16:0CoA) -> CoA + 1,2-dihexadecanoyl-sn-glycerol 3-phosphate | cytosol | 2.3.1.51 | OGG_RS17355 | -
DASYN160: CDP-diacylglycerol synthetase (n-C16:0) | CTP + H+ + 1,2-dihexadecanoyl-sn-glycerol 3-phosphate -> CDP-1,2-dihexadecanoylglycerol + Diphosphate | cytosol | 2.7.7.41 | OGG_RS09160 | -
PGSA160: Phosphatidylglycerol synthase (n-C16:0) | CDP-1,2-dihexadecanoylglycerol + Glycerol 3-phosphate -> CMP + H+ + Phosphatidylglycerophosphate (dihexadecanoyl, n-C16:0) | cytosol | 2.7.8.5 | OGG_RS18060 or OGG_RS15890 | -
AGPAT160: 1-hexadecanoyl-sn-glycerol 3-phosphate O-acyltransferase (n-C16:0) | 1-hexadecanoyl-sn-glycerol 3-phosphate + Palmitoyl-ACP (n-C16:0ACP) -> acyl carrier protein + 1,2-dihexadecanoyl-sn-glycerol 3-phosphate | cytosol | 2.3.1.51 | OGG_RS17355 | -
G3PAT161: glycerol-3-phosphate acyltransferase (C16:1) | Glycerol 3-phosphate + cis-hexadec-9-enoyl-[acyl-carrier protein] (n-C16:1) -> 1-hexadec-9-enoyl-sn-glycerol 3-phosphate + acyl carrier protein | cytosol | 2.3.1.15 | OGG_RS14725 and OGG_RS06685 | -
AGPAT161: 1-hexadec-7-enoyl-sn-glycerol 3-phosphate O-acyltransferase (n-C16:1) | 1-hexadec-9-enoyl-sn-glycerol 3-phosphate + cis-hexadec-9-enoyl-[acyl-carrier protein] (n-C16:1) -> acyl carrier protein + 1,2-dihexadec-9-enoyl-sn-glycerol 3-phosphate | cytosol | 2.3.1.51 | OGG_RS17355 | -
DASYN161: CDP-diacylglycerol synthetase (n-C16:1) | CTP + H+ + 1,2-dihexadec-9-enoyl-sn-glycerol 3-phosphate -> CDP-1,2-dihexadec-9-enoylglycerol + Diphosphate | cytosol | 2.7.7.41 | OGG_RS09160 | -
PGSA161: Phosphatidylglycerol synthase (n-C16:1) | CDP-1,2-dihexadec-9-enoylglycerol + Glycerol 3-phosphate -> CMP + H+ + Phosphatidylglycerophosphate (dihexadec-9-enoyl, n-C16:1) | cytosol | 2.7.8.5 | OGG_RS18060 or OGG_RS15890 | -
G3PAT180: glycerol-3-phosphate acyltransferase (C18:0) | Glycerol 3-phosphate + Octadecanoyl-ACP (n-C18:0ACP) -> 1-octadecanoyl-sn-glycerol 3-phosphate + acyl carrier protein | cytosol | 2.3.1.15 | OGG_RS06685 and OGG_RS14725 | -
AGPAT180: 1-octadecanoyl-sn-glycerol 3-phosphate O-acyltransferase (n-C18:0) | 1-octadecanoyl-sn-glycerol 3-phosphate + Octadecanoyl-ACP (n-C18:0ACP) -> acyl carrier protein + 1,2-dioctadecanoyl-sn-glycerol 3-phosphate | cytosol | 2.3.1.51 | OGG_RS17355 | -
G3PAT181: glycerol-3-phosphate acyltransferase (C18:1) | Glycerol 3-phosphate + cis-octadec-11-enoyl-[acyl-carrier protein] (n-C18:1) -> 1-octadec-11-enoyl-sn-glycerol 3-phosphate + acyl carrier protein | cytosol | 2.3.1.15 | OGG_RS14725 and OGG_RS06685 | -
AGPAT181: 1-octadec-7-enoyl-sn-glycerol 3-phosphate O-acyltransferase (n-C18:1) | 1-octadec-11-enoyl-sn-glycerol 3-phosphate + cis-octadec-11-enoyl-[acyl-carrier protein] (n-C18:1) -> acyl carrier protein + 1,2-dioctadec-11-enoyl-sn-glycerol 3-phosphate | cytosol | 2.3.1.51 | OGG_RS17355 | -
DASYN181: CDP-diacylglycerol synthetase (n-C18:1) | CTP + H+ + 1,2-dioctadec-11-enoyl-sn-glycerol 3-phosphate -> CDP-1,2-dioctadec-11-enoylglycerol + Diphosphate | cytosol | 2.7.7.41 | OGG_RS09160 | -
PGSA181: Phosphatidylglycerol synthase (n-C18:1) | CDP-1,2-dioctadec-11-enoylglycerol + Glycerol 3-phosphate -> CMP + H+ + Phosphatidylglycerophosphate (dioctadec-11-enoyl, n-C18:1) | cytosol | 2.7.8.5 | OGG_RS18060 or OGG_RS15890 | -
G3PATAI15: anteisopentadecanoyl-glycerol-3-phosphate O-acyltransferase | fa4coa,Anteiso-C15:0 CoA Anteisopentadecanoyl-CoA + Glycerol 3-phosphate + H+ -> 1-anteisopentadecanoyl-sn-glycerol 3-phosphate (12-methyl-tetradecanoyl, anteiso-C15) + CoA | cytosol | 2.3.1.15 | OGG_RS14725 and OGG_RS06685 | -
ACOAAGPATAI15: anteisopentadecanoyl-1-acylglycerol-3-phosphate O-acyltransferase | 1-anteisopentadecanoyl-sn-glycerol 3-phosphate (12-methyl-tetradecanoyl, anteiso-C15) + fa4coa,Anteiso-C15:0 CoA Anteisopentadecanoyl-CoA -> CoA + H+ + 1,2-dianteisopentadecanoyl-sn-glycerol 3-phosphate (12-methyl-tetradecanoyl, anteiso-C15) | cytosol | 2.3.1.51 | OGG_RS17355 | -
DASYNAI15: anteisopentadecanoyl-phosphatidate cytidylyltransferase | CTP + H+ + 1,2-dianteisopentadecanoyl-sn-glycerol 3-phosphate (12-methyl-tetradecanoyl, anteiso-C15) -> CDP-1,2-dianteisopentadecanoylglycerol (12-methyl-tetradecanoyl, anteiso-C15) + Diphosphate | cytosol | 2.7.7.41 | OGG_RS09160 | -
PGSAAI15: anteisopentadecanoyl-CDPdiacylglycerolsn-glycerol-3-phosphate 3-phosphatidyltransferase | CDP-1,2-dianteisopentadecanoylglycerol (12-methyl-tetradecanoyl, anteiso-C15) + Glycerol 3-phosphate -> CMP + H+ + Phosphatidylglycerophosphate (12-methyl-tetradecanoyl, anteiso-C15) | cytosol | 2.7.8.5 | OGG_RS18060 or OGG_RS15890 | -
G3PATAI17: anteisoheptadecanoyl-glycerol-3-phosphate O-acyltransferase | fa12coa,Anteiso-C17:0 CoA Anteisoheptadecanoyl-CoA + Glycerol 3-phosphate -> 1-anteisoheptadecanoyl-sn-glycerol 3-phosphate (14-methyl-hexadecanoyl, anteiso-C17) + CoA | cytosol | 2.3.1.15 | OGG_RS06685 and OGG_RS14725 | -
ACOAAGPATAI17: anteisoheptadecanoyl-1-acylglycerol-3-phosphate O-acyltransferase | 1-anteisoheptadecanoyl-sn-glycerol 3-phosphate (14-methyl-hexadecanoyl, anteiso-C17) + fa12coa,Anteiso-C17:0 CoA Anteisoheptadecanoyl-CoA -> CoA + 1,2-dianteisoheptadecanoyl-sn-glycerol 3-phosphate (14-methyl-hexadecanoyl, anteiso-C17) | cytosol | 2.3.1.51 | OGG_RS17355 | -
DASYNAI17: anteisoheptadecanoyl-phosphatidate cytidylyltransferase | CTP + H+ + 1,2-dianteisoheptadecanoyl-sn-glycerol 3-phosphate (14-methyl-hexadecanoyl, anteiso-C17) -> CDP-1,2-dianteisoheptadecanoylglycerol (14-methyl-hexadecanoyl, anteiso-C17) + Diphosphate | cytosol | 2.7.7.41 | OGG_RS09160 | -
PGSAAI17: anteisoheptadecanoyl-CDPdiacylglycerolsn-glycerol-3-phosphate 3-phosphatidyltransferase | CDP-1,2-dianteisoheptadecanoylglycerol (14-methyl-hexadecanoyl, anteiso-C17) + Glycerol 3-phosphate -> CMP + H+ + Phosphatidylglycerophosphate (14-methyl-hexadecanoyl, anteiso-C17) | cytosol | 2.7.8.5 | OGG_RS15890 or OGG_RS18060 | -
PGPPAI17: anteisoheptadecanoyl-Phosphatidylglycerophosphate phosphohydrolase | H2O + Phosphatidylglycerophosphate (14-methyl-hexadecanoyl, anteiso-C17) -> Phosphatidylglycerol (14-methyl-hexadecanoyl, anteiso-C17) + phosphate | cytosol | 3.1.3.27 | - | -
PSSAAI17: anteisoheptadecanoyl-CDPdiacylglycerol-serine O-phosphatidyltransferase | CDP-1,2-dianteisoheptadecanoylglycerol (14-methyl-hexadecanoyl, anteiso-C17) + L-serine -> CMP + H+ + Phosphatidylserine (14-methyl-hexadecanoyl, anteiso-C17) | cytosol | 2.7.8.8 | - | -
PSDAI17: anteisoheptadecanoyl-phosphatidylserine decarboxylase | H+ + Phosphatidylserine (14-methyl-hexadecanoyl, anteiso-C17) -> CO2 + Phosphatidylethanolamine (14-methyl-hexadecanoyl, anteiso-C17) | cytosol | 4.1.1.65 | - | -
PAAI17P: anteisoheptadecanoyl-phosphatidic acid phosphatase | H2O + 1,2-dianteisoheptadecanoyl-sn-glycerol 3-phosphate (14-methyl-hexadecanoyl, anteiso-C17) -> 1,2-Dianteisoheptadecanoyl-sn-glycerol + phosphate | cytosol | 3.1.3.4 | - | -
AIHDUDPMG: anteisoheptadecanoyl-UDP-glucosyltransferase (monoglucosyl) | 1,2-Dianteisoheptadecanoyl-sn-glycerol + UDPglucose <-> H+ + Monoglucosyl-1,2 dianteisoheptadecanoylglycerol + UDP | cytosol | - | - | -
AIHDUPDG: anteisoheptadecanoyl-UDP-glucosyltransferase (diglucosyl) | Monoglucosyl-1,2 dianteisoheptadecanoylglycerol + UDPglucose <-> Diglucosyl-1,2 dianteisoheptadecanoylglycerol + H+ + UDP | cytosol | - | - | -
IAHDGK: anteisoheptadecanoyl-Diacylglycerol kinase | 1,2-Dianteisoheptadecanoyl-sn-glycerol + ATP -> ADP + H+ + 1,2-dianteisoheptadecanoyl-sn-glycerol 3-phosphate (14-methyl-hexadecanoyl, anteiso-C17) | cytosol | 2.7.1.107 | OGG_RS10115 | -
G3PATI14: isotetradecanoyl-glycerol-3-phosphate O-acyltransferase | Glycerol 3-phosphate + H+ + fa1coa,Iso-C14:0 CoA Isotetradecanoyl-CoA -> 1-isotetradecanoyl-sn-glycerol 3-phosphate (12-methyl-tridecanoyl, iso-C14) + CoA | cytosol | 2.3.1.15 | OGG_RS14725 and OGG_RS06685 | -
ACOAAGPATI14: isotetradecanoyl-1-acylglycerol-3-phosphate O-acyltransferase | 1-isotetradecanoyl-sn-glycerol 3-phosphate (12-methyl-tridecanoyl, iso-C14) + fa1coa,Iso-C14:0 CoA Isotetradecanoyl-CoA -> CoA + H+ + 1,2-diisotetradecanoyl-sn-glycerol 3-phosphate (12-methyl-tridecanoyl, iso-C14) | cytosol | 2.3.1.51 | OGG_RS17355 | -
DASYNI14: isotetradecanoyl-phosphatidate cytidylyltransferase | CTP + H+ + 1,2-diisotetradecanoyl-sn-glycerol 3-phosphate (12-methyl-tridecanoyl, iso-C14) -> CDP-1,2-diisotetradecanoylglycerol (12-methyl-tridecanoyl, iso-C14) + Diphosphate | cytosol | 2.7.7.41 | OGG_RS09160 | -
PGSAI14: isotetradecanoyl-CDPdiacylglycerolsn-glycerol-3-phosphate 3-phosphatidyltransferase | CDP-1,2-diisotetradecanoylglycerol (12-methyl-tridecanoyl, iso-C14) + Glycerol 3-phosphate -> CMP + H+ + Phosphatidylglycerophosphate (12-methyltridecanoyl, iso-C14) | cytosol | 2.7.8.5 | OGG_RS15890 or OGG_RS18060 | -
G3PATI15: isopentadecanoyl-glycerol-3-phosphate O-acyltransferase | Glycerol 3-phosphate + H+ + fa3coa,Iso-C15:0 CoA Isopentadecanoyl-CoA -> 1-isopentadecanoyl-sn-glycerol 3-phosphate (13-methyl-tetradecanoyl, iso-C15) + CoA | cytosol | 2.3.1.15 | OGG_RS14725 and OGG_RS06685 | -
ACOAAGPATI15: isopentadecanoyl-1-acylglycerol-3-phosphate O-acyltransferase | 1-isopentadecanoyl-sn-glycerol 3-phosphate (13-methyl-tetradecanoyl, iso-C15) + fa3coa,Iso-C15:0 CoA Isopentadecanoyl-CoA -> CoA + H+ + 1,2-diisopentadecanoyl-sn-glycerol 3-phosphate (13-methyl-tetradecanoyl, iso-C15) | cytosol | 2.3.1.51 | OGG_RS17355 | -
DASYNI15: isopentadecanoyl-phosphatidate cytidylyltransferase | CTP + H+ + 1,2-diisopentadecanoyl-sn-glycerol 3-phosphate (13-methyl-tetradecanoyl, iso-C15) -> CDP-1,2-diisopentadecanoylglycerol (13-methyl-tetradecanoyl, iso-C15) + Diphosphate | cytosol | 2.7.7.41 | OGG_RS09160 | -
PGSAI15: isopentadecanoyl-CDPdiacylglycerolsn-glycerol-3-phosphate 3-phosphatidyltransferase | CDP-1,2-diisopentadecanoylglycerol (13-methyl-tetradecanoyl, iso-C15) + Glycerol 3-phosphate -> CMP + H+ + Phosphatidylglycerophosphate (13-methyltetradecanoyl, iso-C15) | cytosol | 2.7.8.5 | OGG_RS15890 or OGG_RS18060 | -
G3PATI16: isohexadecanoyl-glycerol-3-phosphate O-acyltransferase | Glycerol 3-phosphate + H+ + fa6coa,Iso-C16:0 CoA Isohexadecanoyl-CoA -> 1-isohexadecanoyl-sn-glycerol 3-phosphate (14-methyl-pentadecanoyl, iso-C16) + CoA | cytosol | 2.3.1.15 | OGG_RS06685 and OGG_RS14725 | -
ACOAAGPATI16: isohexadecanoyl-1-acylglycerol-3-phosphate O-acyltransferase | 1-isohexadecanoyl-sn-glycerol 3-phosphate (14-methyl-pentadecanoyl, iso-C16) + fa6coa,Iso-C16:0 CoA Isohexadecanoyl-CoA -> CoA + H+ + 1,2-diisohexadecanoyl-sn-glycerol 3-phosphate (14-methyl-pentadecanoyl, iso-C16) | cytosol | 2.3.1.51 | OGG_RS17355 | -
DASYNI16: isohexadecanoyl-phosphatidate cytidylyltransferase | CTP + H+ + 1,2-diisohexadecanoyl-sn-glycerol 3-phosphate (14-methyl-pentadecanoyl, iso-C16) -> CDP-1,2-diisohexadecanoylglycerol (14-methyl-pentadecanoyl, iso-C16) + Diphosphate | cytosol | 2.7.7.41 | OGG_RS09160 | -
PGSAI16: isohexadecanoyl-CDPdiacylglycerolsn-glycerol-3-phosphate 3-phosphatidyltransferase | CDP-1,2-diisohexadecanoylglycerol (14-methyl-pentadecanoyl, iso-C16) + Glycerol 3-phosphate -> CMP + H+ + Phosphatidylglycerophosphate (14-methylpentadecanoyl, iso-C16) | cytosol | 2.7.8.5 | OGG_RS15890 or OGG_RS18060 | -
G3PATI17: isoheptadecanoyl-glycerol-3-phosphate O-acyltransferase | Glycerol 3-phosphate + fa11coa, Iso-C17:0 CoA Isoheptadecanoyl-CoA -> 1-isoheptadecanoyl-sn-glycerol 3-phosphate (15-methyl-hexadecanoyl, iso-C17) + CoA | cytosol | 2.3.1.15 | OGG_RS14725 and OGG_RS06685 | -
ACOAAGPATI17: isoheptadecanoyl-1-acylglycerol-3-phosphate O-acyltransferase | 1-isoheptadecanoyl-sn-glycerol 3-phosphate (15-methyl-hexadecanoyl, iso-C17) + fa11coa, Iso-C17:0 CoA Isoheptadecanoyl-CoA -> CoA + 1,2-diisoheptadecanoyl-sn-glycerol 3-phosphate (15-methyl-hexadecanoyl, iso-C17) | cytosol | 2.3.1.51 | OGG_RS17355 | -
DASYNI17: isoheptadecanoyl-phosphatidate cytidylyltransferase | CTP + H+ + 1,2-diisoheptadecanoyl-sn-glycerol 3-phosphate (15-methyl-hexadecanoyl, iso-C17) -> CDP-1,2-diisoheptadecanoylglycerol (15-methyl-hexadecanoyl, iso-C17) + Diphosphate | cytosol | 2.7.7.41 | OGG_RS09160 | -
PGSAI17: isoheptadecanoyl-CDPdiacylglycerolsn-glycerol-3-phosphate 3-phosphatidyltransferase | CDP-1,2-diisoheptadecanoylglycerol (15-methyl-hexadecanoyl, iso-C17) + Glycerol 3-phosphate -> CMP + H+ + Phosphatidylglycerophosphate (15-methyl-hexadecanoyl, iso-C17) | cytosol | 2.7.8.5 | OGG_RS15890 or OGG_RS18060 | -
PGPPI17: isoheptadecanoyl-Phosphatidylglycerophosphate phosphohydrolase | H2O + Phosphatidylglycerophosphate (15-methyl-hexadecanoyl, iso-C17) -> Phosphatidylglycerol (15-methyl-hexadecanoyl, iso-C17) + phosphate | cytosol | 3.1.3.27 | - | -
PSSAI17: isoheptadecanoyl-CDPdiacylglycerol-serine O-phosphatidyltransferase | CDP-1,2-diisoheptadecanoylglycerol (15-methyl-hexadecanoyl, iso-C17) + L-serine -> CMP + H+ + Phosphatidylserine (15-methyl-hexadecanoyl, iso-C17) | cytosol | 2.7.8.8 | - | -
PSDI17: isoheptadecanoyl-phosphatidylserine decarboxylase | H+ + Phosphatidylserine (15-methyl-hexadecanoyl, iso-C17) -> CO2 + Phosphatidylethanolamine (15-methyl-hexadecanoyl, iso-C17) | cytosol | 4.1.1.65 | - | -
PAI17P: isoheptadecanoyl-phosphatidic acid phosphatase | H2O + 1,2-diisoheptadecanoyl-sn-glycerol 3-phosphate (15-methyl-hexadecanoyl, iso-C17) -> 1,2-Diisoheptadecanoyl-sn-glycerol + phosphate | cytosol | 3.1.3.4 | - | -
IHDGK: isoheptadecanoyl-Diacylglycerol kinase | 1,2-Diisoheptadecanoyl-sn-glycerol + ATP -> ADP + H+ + 1,2-diisoheptadecanoyl-sn-glycerol 3-phosphate (15-methyl-hexadecanoyl, iso-C17) | cytosol | 2.7.1.107 | OGG_RS10115 | -
G3PCT: glycerol-3-phosphate cytidylyltransferase | CTP + Glycerol 3-phosphate + H+ -> CDPglycerol + Diphosphate | cytosol | 2.7.7.39 | - | -
G3PD1: Glycerol-3-Phosphate Dehydrogenase (NAD) | Glycerol 3-phosphate + NAD+ <-> Dihydroxyacetone phosphate + H+ + NADH | cytosol | 1.1.1.94 | OGG_RS10265 or OGG_RS16455 | -
G3PD2: glycerol-3-phosphate dehydrogenase (NADP) | Glycerol 3-phosphate + NADP+ -> Dihydroxyacetone phosphate + H+ + NADPH | cytosol | 1.1.1.94 | OGG_RS16455 or OGG_RS10265 | -
G3PO: glycerol 3 phosphate oxidase | Glycerol 3-phosphate + O2 -> Dihydroxyacetone phosphate + Hydrogen peroxide | cytosol | 1.1.3.21 | OGG_RS15875 | -
PSSA180: Phosphatidylserine syntase (n-C18:0) | CDP-1,2-dioctadecanoylglycerol + L-serine -> CMP + H+ + phosphatidylserine (dioctadecanoyl, n-C18:0) | cytosol | 2.7.8.8 | - | -
PSD180: Phosphatidylserine decarboxylase (n-C18:0) | H+ + phosphatidylserine (dioctadecanoyl, n-C18:0) -> CO2 + phosphatidylethanolamine (dioctadecanoyl, n-C18:0) | cytosol | 4.1.1.65 | - | -
APAT: apolipoprotein N acyl transferase | Acetyl-CoA + H2O + 2,3,4,5-Tetrahydrodipicolinate <-> N Acetyl L 2 amino 6 oxopimelate + CoA | cytosol | 2.3.1.- | 1138884.3.1107.peg | -
DAGK120: diacylglycerol kinase (n-C12:0) | 1,2-Diacyl-sn-glycerol (didodecanoyl, n-C12:0) + ATP -> ADP + H+ + 1,2-didodecanoyl-sn-glycerol 3-phosphate | cytosol | 2.7.1.107 | OGG_RS10115 | -
DAGK140: diacylglycerol kinase (n-C14:0) | 1,2-Diacyl-sn-glycerol (ditetradecanoyl, n-C14:0) + ATP -> ADP + H+ + 1,2-ditetradecanoyl-sn-glycerol 3-phosphate | cytosol | 2.7.1.107 | OGG_RS10115 | -
DAGK141: diacylglycerol kinase (n-C14:1) | 1,2-Diacyl-sn-glycerol (ditetradec-7-enoyl, n-C14:1) + ATP -> ADP + H+ + 1,2-ditetradec-7-enoyl-sn-glycerol 3-phosphate | cytosol | 2.7.1.107 | OGG_RS10115 | -
DAGK160: diacylglycerol kinase (n-C16:0) | 1,2-Diacyl-sn-glycerol (dihexadecanoyl, n-C16:0) + ATP -> ADP + H+ + 1,2-dihexadecanoyl-sn-glycerol 3-phosphate | cytosol | 2.7.1.107 | OGG_RS10115 | -
DAGK161: diacylglycerol kinase (n-C16:1) | 1,2-Diacyl-sn-glycerol (dihexadec-9-enoyl, n-C16:1) + ATP -> ADP + H+ + 1,2-dihexadec-9-enoyl-sn-glycerol 3-phosphate | cytosol | 2.7.1.107 | OGG_RS10115 | -
DAGK180: diacylglycerol kinase (n-C18:0) | 1,2-Diacyl-sn-glycerol (dioctadecanoyl, n-C18:0) + ATP -> ADP + H+ + 1,2-dioctadecanoyl-sn-glycerol 3-phosphate | cytosol | 2.7.1.107 | OGG_RS10115 | -
DAGK181: diacylglycerol kinase (n-C18:1) | 1,2-Diacyl-sn-glycerol (dioctadec-11-enoyl, n-C18:1) + ATP -> ADP + H+ + 1,2-dioctadec-11-enoyl-sn-glycerol 3-phosphate | cytosol | 2.7.1.107 | OGG_RS10115 | -
GPDDA1: Glycerophosphodiester Phosphodiesterase (Glycerophosphocholine) | sn-Glycero-3-phosphocholine + H2O -> Choline + Glycerol 3-phosphate + H+ | cytosol | 3.1.4.2, 3.1.4.46 | OGG_RS11060 or OGG_RS09415 | -
GPDDA2: Glycerophosphodiester phosphodiesterase (Glycerophosphoethanolamine) | sn-Glycero-3-phosphoethanolamine + H2O -> Ethanolamine + Glycerol 3-phosphate + H+ | cytosol | 3.1.4.46 | OGG_RS09415 or OGG_RS11060 | -
GPDDA4: Glycerophosphodiester phosphodiesterase (Glycerophosphoglycerol) | Glycerophosphoglycerol + H2O -> Glycerol 3-phosphate + Glycerol + H+ | cytosol | 3.1.4.46 | OGG_RS11060 or OGG_RS09415 | -
IAPDGK: anteisopentadecanoyl-Diacylglycerol kinase | 1,2-Dianteisopentadecanoyl-sn-glycerol + ATP -> ADP + H+ + 1,2-dianteisopentadecanoyl-sn-glycerol 3-phosphate (12-methyl-tetradecanoyl, anteiso-C15) | cytosol | 2.7.1.107 | OGG_RS10115 | -
IHXDGK: isohexadecanoyl-Diacylglycerol kinase | 1,2-Diisohexadecanoyl-sn-glycerol + ATP -> ADP + H+ + 1,2-diisohexadecanoyl-sn-glycerol 3-phosphate (14-methyl-pentadecanoyl, iso-C16) | cytosol | 2.7.1.107 | OGG_RS10115 | -
IPDGK: isopentadecanoyl-Diacylglycerol kinase | 1,2-Diisopentadecanoyl-sn-glycerol + ATP -> ADP + H+ + 1,2-diisopentadecanoyl-sn-glycerol 3-phosphate (13-methyl-tetradecanoyl, iso-C15) | cytosol | 2.7.1.107 | OGG_RS10115 | -
ITDGK: isotetradecanoyl-Diacylglycerol kinase | 1,2-Diisotetradecanoyl-sn-glycerol + ATP -> ADP + H+ + 1,2-diisotetradecanoyl-sn-glycerol 3-phosphate (12-methyl-tridecanoyl, iso-C14) | cytosol | 2.7.1.107 | OGG_RS10115 | -

Genes: OGG_RS15705, OGG_RS13905, OGG_RS17355, 1138884.3.1107.peg, OGG_RS06335, OGG_RS10335, OGG_RS10115, OGG_RS09160, OGG_RS06685, OGG_RS14725, OGG_RS10265, OGG_RS16455, OGG_RS15875, OGG_RS08425, OGG_RS16605, OGG_RS08420, OGG_RS15870, OGG_RS11060, OGG_RS09415, OGG_RS15890, OGG_RS18060